L-glutamate degradation II in Megasphaera sp. MJR8396C
Subsystem of 2775506928_genes (wtscott31/megasphaera-mjr8396c-gem), a genome-scale metabolic model of Megasphaera sp. MJR8396C. It holds 8 reactions and 6 genes.

reaction | equation | compartment | EC | gene rule | PMID
rxn00260_c0: L-Aspartate:2-oxoglutarate aminotransferase | 2-Oxoglutarate + L-Aspartate <-> L-Glutamate + Oxaloacetate | cytosol | 2.6.1.1, 2.6.1.57, 2.6.1.27 | 2776382595 or 2776382817 or 2776382895 or 2776383065 | -
rxn00493_c0: L-Phenylalanine:2-oxoglutarate aminotransferase | 2-Oxoglutarate + L-Phenylalanine <-> L-Glutamate + Phenylpyruvate | cytosol | 2.6.1.1, 2.6.1.57, 2.6.1.27 | 2776382595 or 2776382817 or 2776382895 or 2776383065 | -
rxn00527_c0: L-Tyrosine:2-oxoglutarate aminotransferase | 2-Oxoglutarate + L-Tyrosine <-> L-Glutamate + p-hydroxyphenylpyruvate | cytosol | 2.6.1.1, 2.6.1.57, 2.6.1.27 | 2776382595 or 2776382817 or 2776382895 or 2776383065 | -
rxn00647_c0: L-Cysteine:2-oxoglutarate aminotransferase | 2-Oxoglutarate + L-Cysteine <-> L-Glutamate + Mercaptopyruvate | cytosol | 2.6.1.1, 2.6.1.57, 2.6.1.27 | 2776382595 or 2776382817 or 2776382895 or 2776383065 | -
rxn01757_c0: L-Cysteate:2-oxoglutarate aminotransferase | 2-Oxoglutarate + L-Cysteate <-> L-Glutamate + 3-Sulfopyruvate | cytosol | 2.6.1.1, 2.6.1.57, 2.6.1.27 | 2776382595 or 2776382817 or 2776382895 or 2776383065 | -
rxn01906_c0: 3-Sulfino-L-alanine:2-oxoglutarate aminotransferase | 2-Oxoglutarate + 3-Sulfinoalanine <-> L-Glutamate + 3-Sulfinopyruvate | cytosol | 2.6.1.1, 2.6.1.57, 2.6.1.27 | 2776382595 or 2776382817 or 2776382895 or 2776383065 | -
rxn15507_c0: L-erythro-4-Hydroxyglutamate:2-oxoglutarate aminotransferase | 2-Oxoglutarate + (2S,4R)-2-amino-4-hydroxypentanedioate <-> L-Glutamate + (2R)-2-hydroxy-4-oxopentanedioate | cytosol | 2.6.1.1, 2.6.1.57, 2.6.1.27 | 2776382595 or 2776382817 or 2776382895 or 2776383065 | -
rxn00347_c0: L-Aspartate ammonia-lyase | L-Aspartate -> NH3 + Fumarate | cytosol | 4.3.1.1 | 2776382454 or 2776383191 | -